Galactose metabolism in Lactobacillus taiwanensis
Subsystem of Lactobacillus taiwanensis strain 107q (Tjmoutinho/Lactobacillus), a genome-scale metabolic model of Lactobacillus taiwanensis. It holds 15 reactions and 14 genes.
The model file names no subsystems; reactions are grouped by the subsystem or pathway that their identifiers have in BiGG, VMH, KEGG or MetaCyc, so a group may be only a fragment of its pathway.

1. UTP:D-Tagatose 6-phosphate 1-phosphotransferase (rxn02316_c), EC 2.7.1.11
   UTP + D-Tagatose 6-phosphate <-> UDP + H+ + D-Tagatose 1,6-biphosphate  (cytosol)
   Genes: 508451_._22_._peg_._560 or 508451_._22_._peg_._561

2. CTP:D-Tagatose 6-phosphate 1-phosphotransferase (rxn02315_c), EC 2.7.1.11
   CTP + D-Tagatose 6-phosphate <-> H+ + CDP + D-Tagatose 1,6-biphosphate  (cytosol)
   Genes: 508451_._22_._peg_._560 or 508451_._22_._peg_._561

3. ATP:D-tagatose-6-phosphate 1-phosphotransferase (rxn02314_c), EC 2.7.1.11, 2.7.1.144, 2.7.1.56
   ATP + D-Tagatose 6-phosphate <-> ADP + H+ + D-Tagatose 1,6-biphosphate  (cytosol)
   Genes: 508451_._22_._peg_._1741 or 508451_._22_._peg_._224 or (508451_._22_._peg_._560 or 508451_._22_._peg_._561) or 508451_._22_._peg_._948

4. ITP:D-Tagatose 6-phosphate 1-phosphotransferase (rxn02317_c), EC 2.7.1.11
   ITP + D-Tagatose 6-phosphate <-> H+ + IDP + D-Tagatose 1,6-biphosphate  (cytosol)
   Genes: 508451_._22_._peg_._560 or 508451_._22_._peg_._561

5. D-tagatose 1,6-bisphosphate D-glyceraldehyde-3-phosphate-lyase (glycerone-phosphate-forming) (rxn00787_c), EC 4.1.2.40
   D-Tagatose 1,6-biphosphate <-> Glycerone-phosphate + Glyceraldehyde3-phosphate  (cytosol)
   Genes: 508451_._22_._peg_._83

6. UDPglucose 4-epimerase (rxn00214_c), EC 5.1.3.2
   UDP-glucose <-> UDP-galactose  (cytosol)
   Genes: 508451_._22_._peg_._1023 or 508451_._22_._peg_._954

7. UDP-D-galactopyranose furanomutase (rxn00358_c), EC 5.4.99.9
   UDP-galactose <-> UDP-D-galacto-1,4-furanose  (cytosol)
   Genes: 508451_._22_._peg_._1672

8. UTP:alpha-D-galactose-1-phosphate uridylyltransferase (rxn00355_c), EC 2.7.7.10
   UTP + D-Galactose 1-phosphate <-> PPi + UDP-galactose  (cytosol)
   Genes: 508451_._22_._peg_._1701 or 508451_._22_._peg_._947

9. a-galactosidase (stachyose) (rxn02596_c), EC 3.2.1.22
   H2O + Stachyose -> Galactose + Melitose  (cytosol)
   Genes: 508451_._22_._peg_._1019

10. melibiose galactohydrolase (rxn00817_c), EC 3.2.1.22
   H2O + Melibiose <-> D-Glucose + Galactose  (cytosol)
   Genes: 508451_._22_._peg_._1019

11. ATP:D-galactose 1-phosphotransferase (rxn00808_c), EC 2.7.1.6
   ATP + Galactose <-> ADP + H+ + D-Galactose 1-phosphate  (cytosol)
   Genes: 508451_._22_._peg_._948

12. Raffinose galactohydrolase (rxn00818_c), EC 3.2.1.22
   H2O + Melitose -> Sucrose + Galactose  (cytosol)
   Genes: 508451_._22_._peg_._1019

13. sucrose glucohydrolase (rxn00575_c), EC 3.2.1.10, 3.2.1.20, 3.2.1.48
   H2O + Sucrose -> D-Glucose + D-Fructose  (cytosol)
   Genes: 508451_._22_._peg_._1342

14. Lactose 6-phosphate 6-phosphogalactohydrolase (rxn02332_c), EC 3.2.1.85
   H2O + Lactose-6-phosphate -> beta-D-Glucose + 6-Phospho-D-galactose  (cytosol)
   Genes: 508451_._22_._peg_._1456

15. rxn03838 (rxn03838_c), EC 3.2.1.22
   H2O + Manninotriose -> Galactose + Melibiose  (cytosol)
   Genes: 508451_._22_._peg_._1019

Genes: 508451_._22_._peg_._560, 508451_._22_._peg_._561, 508451_._22_._peg_._1741, 508451_._22_._peg_._224, 508451_._22_._peg_._948, 508451_._22_._peg_._1023, 508451_._22_._peg_._954, 508451_._22_._peg_._83, 508451_._22_._peg_._1342, 508451_._22_._peg_._1672, 508451_._22_._peg_._1019, 508451_._22_._peg_._1701, 508451_._22_._peg_._947, 508451_._22_._peg_._1456